superpathway of N-acetylglucosamine, N-acetylmannosamine and N-acetylneuraminate degradation in an organism or community that the file does not name
Subsystem of metabolic-reactions (AgileBioFoundry/synelcyc), a genome-scale metabolic model of an organism or community that the file does not name. It holds 3 reactions.
The model file names no subsystems; reactions are grouped by the subsystem or pathway that their identifiers have in BiGG, VMH, KEGG or MetaCyc, so a group may be only a fragment of its pathway.

reaction | equation | compartment | EC | gene rule | PMID
NANE-RXN: N-Acetyl-D-glucosamine 6-phosphate 2-epimerase | N-acetyl-D-mannosamine 6-phosphate <-> N-acetyl-D-glucosamine 6-phosphate | CCO-CYTOSOL | 5.1.3.9 | - | -
NAG6PDEACET-RXN: N-Acetyl-D-glucosamine-6-phosphate amidohydrolase | N-acetyl-D-glucosamine 6-phosphate + H2O -> D-glucosamine 6-phosphate + acetate | CCO-CYTOSOL | 3.5.1.25 | - | -
GLUCOSAMINE-6-P-DEAMIN-RXN: 2-amino-2-deoxy-D-glucose-6-phosphate aminohydrolase (ketol isomerizing) | alpha-D-glucosamine 6-phosphate + H2O -> beta-D-fructofuranose 6-phosphate + ammonium | CCO-CYTOSOL | 3.5.99.6 | - | -